One subsystem of iPfal19 (maureencarey/paradigm), a genome-scale metabolic model of Plasmodium falciparum 3D7: 22 reactions and 36 genes.
The model file names no subsystems; reactions are grouped by the subsystem or pathway that their identifiers have in BiGG, VMH, KEGG or MetaCyc, so a group may be only a fragment of its pathway.

1. Serine-tRNA ligase, EC 6.1.1.11
   ATP + L_Serine + tRNA_SeCys → AMP + Diphosphate + L Seryl tRNA Sec  (c)
   Genes: PF3D7_0717700 or PF3D7_1216000

2. Serine-tRNA ligase, EC 6.1.1.11
   ATP + L_Serine + tRNA_Ser → AMP + Diphosphate + L Seryl tRNA Ser  (c)
   Genes: PF3D7_0717700 or PF3D7_1216000

3. Isoleucine-tRNA ligase, EC 6.1.1.5
   ATP + L_Isoleucine + tRNA_Ile → AMP + L Isoleucyl tRNA Ile + Diphosphate  (c)
   Genes: cyto-IRS

4. Leucine-tRNA ligase, EC 6.1.1.4
   ATP + L_Leucine + tRNA_Leu → AMP + L Leucyl tRNA Leu + Diphosphate  (c)
   Genes: PF3D7_0828200 or PF3D7_0622800

5. Valine-tRNA ligase, EC 6.1.1.9
   ATP + tRNA_Val + L_Valine → AMP + Diphosphate + L Valyl tRNA Val  (c)
   Genes: PF3D7_1461900 or PF3D7_0311200

6. Tyrosine-tRNA ligase, EC 6.1.1.1
   ATP + tRNA_Tyr + L_Tyrosine → AMP + Diphosphate + L Tyrosyl tRNA Tyr  (c)
   Genes: TyrRS or TyrRSapi

7. Alanine-tRNA ligase, EC 6.1.1.7
   L_Alanine + ATP + tRNA_Ala → L Alanyl tRNA Ala + AMP + Diphosphate  (c)
   Genes: AlaRS

8. Cysteine-tRNA ligase, EC 6.1.1.15, 6.1.1.16
   ATP + L_Cysteine + tRNA_Cys → AMP + L Cysteinyl tRNA Cys + Diphosphate  (c)
   Genes: CysRS

9. Histidine-tRNA ligase, EC 6.1.1.21
   ATP + L_Histidine + tRNA_His → AMP + L Histidyl tRNA His + Diphosphate  (c)
   Genes: PF3D7_1445100

10. Threonine-tRNA ligase, EC 6.1.1.3
   ATP + L_Threonine + tRNA_Thr → AMP + Diphosphate + L Threonyl tRNA Thr  (c)
   Genes: ThrRS

11. Arginyl-tRNA synthetase, EC 6.1.1.19
   L_Arginine + ATP + tRNA_Arg → AMP + argtrna + Diphosphate  (c)
   Genes: RRS or RRSapi

12. SELCYSS, EC 2.9.1.1
   H2O + O-Phosphoseryl-tRNA(Sec) + Selenophosphate → 2 Phosphate + sectrna  (c)
   Genes: SEPSECS and PABP3

13. Tryptophanyl-tRNA synthetase, EC 6.1.1.2
   ATP + tRNA_Trp + L_Tryptophan → AMP + Diphosphate + trptrna  (c)
   Genes: cTrpRS or aTrpRS

14. Glutaminyl-tRNA synthetase, EC 6.1.1.18
   ATP + L_Glutamine + tRNA_Gln → AMP + glntrna + Diphosphate  (c)
   Genes: PF3D7_1331700

15. Methionyl-tRNA synthetase, EC 6.1.1.10
   ATP + L_Methionine + tRNA_Met → AMP + L Methionyl tRNA Met + Diphosphate  (c)
   Genes: MRSapi or MRScyt

16. methionyl-tRNA formyltransferase, EC 2.1.2.9
   10_Formyltetrahydrofolate + L Methionyl tRNA Met → N Formylmethionyl tRNA + H + 5 6 7 8 Tetrahydrofolate  (c)
   Genes: MTFMT

17. Asparaginyl-tRNA synthetase, EC 6.1.1.22
   L_Asparagine + ATP + tRNA_Asn → AMP + asntrna + Diphosphate  (c)
   Genes: PF3D7_0211800 or PF3D7_0509600

18. Phenylalanyl-tRNA synthetase, EC 6.1.1.20
   ATP + L_Phenylalanine + tRNA_Phe → AMP + phetrna + Diphosphate  (c)
   Genes: (PF3D7_1104000 and aFRS) or cPheRS or mFRS

19. Prolyl-tRNA synthetase, EC 6.1.1.15
   ATP + L_Proline + tRNA_Pro → AMP + Diphosphate + protrna  (c)
   Genes: aPRS or PRS

20. Aspartyl-tRNA synthetase, EC 6.1.1.12, 6.1.1.23
   L_Aspartate + ATP + tRNA_Asp → AMP + asptrna + Diphosphate  (c)
   Genes: PF3D7_0102900 or PF3D7_0514300

21. Glycyl-tRNA synthetase, EC 6.1.1.14
   ATP + Glycine + tRNA_Gly → AMP + glytrna + Diphosphate  (c)
   Genes: GlyRS

22. Lysyl-tRNA synthetase, EC 6.1.1.6
   ATP + L_Lysine + tRNA_Lys → AMP + lystrna + Diphosphate  (c)
   Genes: KRS1 or KRS2

Genes: PF3D7_0717700, PF3D7_1216000, cyto-IRS, PF3D7_0828200, PF3D7_0622800, PF3D7_1461900, PF3D7_0311200, MTFMT, TyrRS, TyrRSapi, AlaRS, CysRS, PF3D7_1445100, ThrRS, RRS, RRSapi, SEPSECS, PABP3, cTrpRS, aTrpRS, PF3D7_1331700, MRSapi, MRScyt, PF3D7_0211800, PF3D7_0509600, PF3D7_1104000, aFRS, cPheRS, mFRS, aPRS, PRS, PF3D7_0102900, PF3D7_0514300, GlyRS, KRS1, KRS2

Subsystem: tRNA charging